Nicotinate and nicotinamide metabolism in an organism or community that the file does not name
Subsystem of GFM_MEintmetabat283_SEED_model (celawson87/reverseEcology), a genome-scale metabolic model of an organism or community that the file does not name. It holds 6 reactions and 7 genes.
The model file names no subsystems; reactions are grouped by the subsystem or pathway that their identifiers have in BiGG, VMH, KEGG or MetaCyc, so a group may be only a fragment of its pathway.

reaction | equation | compartment | EC | gene rule | PMID
rxn00338_c0: L-aspartate oxidase | L-Aspartate + O2 → H+ + Iminoaspartate + H2O2 | cytosol_0 | 1.4.3.16 | kb|g.236091.CDS.38 | -
rxn02988_c0: quinolinate synthase | Iminoaspartate + Glycerone-phosphate → Quinolinate + H+ + 2 H2O + Phosphate | cytosol_0 | 2.5.1.72 | kb|g.236091.CDS.714 | -
rxn02402_c0: Nicotinate-nucleotide:pyrophosphate phosphoribosyltransferase | Quinolinate + 2 H+ + PRPP → CO2 + Nicotinate ribonucleotide + PPi | cytosol_0 | 2.4.2.19 | kb|g.236091.CDS.39 | -
rxn01647_c0: Nicotinate D-ribonucleoside:orthophosphate ribosyltransferase | Nicotinate D-ribonucleoside + Phosphate ⇌ Ribose 1-phosphate + Niacin | cytosol_0 | 2.4.2.1 | kb|g.236091.CDS.404 | -
rxn01646_c0: N-Ribosylnicotinamide:orthophosphate ribosyltransferase | Phosphate + N-Ribosylnicotinamide ⇌ Ribose 1-phosphate + Nicotinamide | cytosol_0 | 2.4.2.1 | kb|g.236091.CDS.404 | -
rxn00083_c0: NADPH:NAD+ oxidoreductase (B-specific) | NAD + NADPH ⇌ NADP + NADH | cytosol_0 | 1.6.1.2 | (kb|g.236091.CDS.747 or kb|g.236091.CDS.746) or kb|g.236091.CDS.745 | -